One subsystem of AGORA2 Bacillus thuringiensis HD 789, a genome-scale metabolic model of Bacillus thuringiensis HD 789, version 2.01: 76 reactions and 41 genes.

1. CDP-glycerol polyglycerophosphate glycerophosphotransferase
   N-Acetyl-beta-D-mannosaminyl-1,4-N-acetyl-D- glucosaminyldiphosphoundecaprenol + 45 CDPglycerol ⇌ 45 CMP + 45 H+ + Prenol-45n teichoic acid  (cytosol)

2. D-alanine-polyphosphoribitol ligase
   45 D-alanine + 45 ATP + Prenol-45n teichoic acid → 45 AMP + 45 H2O + 45 Diphosphate + Prenol-45n teichoic acid-alanine substituted  (cytosol)
   Genes: BTF1_RS04595 and (BTF1_RS11580 or BTF1_RS04580) and BTF1_RS04585 and BTF1_RS04590

3. Teichoic acid D-alanine substituted export
   Peptidoglycan polymer (n-1 subunits) + Prenol-45n teichoic acid-alanine substituted ⇌ glycerol teichoic acid (n=45), linked, D-ala substituted + Undecaprenyl phosphate  (cytosol)
   Genes: unknown gene and BTF1_RS30160

4. UDP-N-acetylglucosamine:undecaprenylphosphate N-acetylglucosamine -1-phosphate transferase, EC 2.7.8.33
   UDP-N-acetyl-alpha-D-glucosamine(2-) + Undecaprenyl phosphate → UMP + Undecaprenyl diphospho N-acetyl-glucosamine  (cytosol)
   Genes: BTF1_RS24010

5. Minor teichoic acid synthesis (n=30)
   H2O + 30 UDP-N-acetyl-D-galactosamine(2-) + 30 UDPglucose ⇌ minor teichoic acid (acetylgalactosamine glucose phosphate, n=30) + 30 UDP + 30 UMP  (cytosol)

6. teichuronic acid n=45 unlinked GalNAc-GlcA repeated
   45 UDP-N-acetyl-D-galactosamine(2-) + 45 UDP-D-glucuronate ⇌ 45 H+ + teichuronic acid (GlcA + GalNac, 45 repeating unit) + 45 UDP + 45 UMP  (cytosol)
   Genes: unknown gene and (BTF1_RS05655 or BTF1_RS24340) and BTF1_RS05660 and unknown genes

7. phospho-N-acetylmuramoyl-pentapeptide-transferase (gamma-glutamate), EC 2.7.8.13
   UDP-N-acetylmuramoyl-L-alanyl-gamma-D-glutamyl-L-lysyl-D-alanyl-D-alanine + Undecaprenyl phosphate → Undecaprenyl-diphospho-N-acetylmuramoyl-L-alanyl-gamma-D-glutamyl-L-lysyl-D-alanyl-D-alanine + UMP  (cytosol)
   Genes: BTF1_RS17485

8. UDP-N-acetylglucosamine-N-acetylmuramyl-(pentapeptide)pyrophosphoryl-undecaprenol N-acetylglucosamine transferase, EC 2.4.1.227
   Undecaprenyl-diphospho-N-acetylmuramoyl-L-alanyl-gamma-D-glutamyl-L-lysyl-D-alanyl-D-alanine + UDP-N-acetyl-alpha-D-glucosamine(2-) → H+ + Undecaprenyl-diphospho-N-acetylmuramoyl-(N-acetylglucosamine)-L-alanyl-gamma-D-glutamyl-L-lysyl-D-alanyl-D-alanine + UDP  (cytosol)
   Genes: BTF1_RS16435 or BTF1_RS19245 or BTF1_RS17470

9. glutamine synthetase (uaaGgla), EC 6.3.1.2
   ATP + Ammonium + Undecaprenyl-diphospho-N-acetylmuramoyl-(N-acetylglucosamine)-L-alanyl-gamma-D-glutamyl-L-lysyl-D-alanyl-D-alanine → ADP + H+ + phosphate + Undecaprenyl-diphospho-N-acetylmuramoyl-(N-acetylglucosamine)-L-alanyl-D-isoglutaminyl-L-lysyl-D-alanyl-D-alanine  (cytosol)
   Genes: BTF1_RS16195

10. phospho-N-acetylmuramoyl-pentapeptide-transferase (meso-2,6-diaminopimelate), EC 2.7.8.13
   Undecaprenyl phosphate + UDP-N-acetylmuramoyl-L-alanyl-D-glutamyl-meso-2,6-diaminopimeloyl-D-alanyl-D-alanine → Undecaprenyl-diphospho-N-acetylmuramoyl-L-alanyl-D-glutamyl-meso-2,6-diaminopimeloyl-D-alanyl-D-alanine + UMP  (cytosol)
   Genes: BTF1_RS17485

11. UDP-N-acetylglucosamine-N-acetylmuramyl-(pentapeptide)pyrophosphoryl-undecaprenol N-acetylglucosamine transferase, EC 2.4.1.227
   UDP-N-acetyl-alpha-D-glucosamine(2-) + Undecaprenyl-diphospho-N-acetylmuramoyl-L-alanyl-D-glutamyl-meso-2,6-diaminopimeloyl-D-alanyl-D-alanine → H+ + Undecaprenyl-diphospho-N-acetylmuramoyl-(N-acetylglucosamine)-L-ala-D-glu-meso-2,6-diaminopimeloyl-D-ala-D-ala + UDP  (cytosol)
   Genes: BTF1_RS17470 or BTF1_RS19245 or BTF1_RS16435

12. glutamine synthetase (uaagmda), EC 6.3.1.2
   ATP + Ammonium + Undecaprenyl-diphospho-N-acetylmuramoyl-(N-acetylglucosamine)-L-ala-D-glu-meso-2,6-diaminopimeloyl-D-ala-D-ala → ADP + H+ + phosphate + Undecaprenyl-diphospho-N-acetylmuramoyl-(N-acetylglucosamine)-L-alanyl-D-glutaminyl-meso-2,6-diaminopimeloyl-D-alanyl-D-alanine  (cytosol)
   Genes: BTF1_RS16195

13. Peptidoglycan subunit synthesis
   Peptidoglycan polymer (n-1 subunits) + H+ + Undecaprenyl-diphospho-N-acetylmuramoyl-(N-acetylglucosamine)-L-ala-D-glu-meso-2,6-diaminopimeloyl-D-ala-D-ala → Peptidoglycan polymer (n subunits) + CO2 + Undecaprenyl diphosphate  (cytosol)
   Genes: BTF1_RS08825 or BTF1_RS24965 or BTF1_RS03145 or BTF1_RS05465 or BTF1_RS05000

14. undecaprenyl-diphosphatase, EC 3.6.1.27
   H2O + Undecaprenyl diphosphate → H+ + phosphate + Undecaprenyl phosphate  (cytosol)
   Genes: BTF1_RS10845 or BTF1_RS01180 or BTF1_RS04655 or BTF1_RS27330

15. Teichoic acid glucose substituted export
   Peptidoglycan polymer (n-1 subunits) + Prenol-45n teichoic acid-glucose substituted ⇌ glycerol teichoic acid (n=45), linked, glucose substituted + Undecaprenyl phosphate  (cytosol)
   Genes: unknown gene and BTF1_RS30160

16. Teichoic acid unsubstituted export
   Peptidoglycan polymer (n-1 subunits) + Prenol-45n teichoic acid ⇌ glycerol teichoic acid (n=45), linked, unsubstituted + Undecaprenyl phosphate  (cytosol)
   Genes: unknown gene and BTF1_RS30160

17. Polyglycerol-phosphate alpha-glucosyltransferase
   Prenol-45n teichoic acid + 45 UDPglucose ⇌ 45 H+ + Prenol-45n teichoic acid-glucose substituted + 45 UDP  (cytosol)
   Genes: BTF1_RS25185

18. glucosamine-1-phosphate N-acetyltransferase, EC 2.3.1.157
   Acetyl-CoA + D-Glucosamine 1-phosphate → N-Acetyl-D-glucosamine 1-phosphate + CoA + H+  (cytosol)
   Genes: 1217737.3.5284_5_4.peg

19. glutamine synthetase (uaaAgld), EC 6.3.1.2
   ATP + Ammonium + Undecaprenyl-diphospho-N-acetylmuramoyl-(N-acetylglucosamine)-L-alanyl-D-glutamyl-L-lysyl-D-alanyl-D-alanine → ADP + H+ + phosphate + Undecaprenyl-diphospho-N-acetylmuramoyl-(N-acetylglucosamine)-L-alanyl-D-glutaminyl-L-lysyl-D-alanyl-D-alanine  (cytosol)
   Genes: BTF1_RS16195

20. Hexadecanoyl(palmitoyl)-glycerol-3-phosphate O-acyltransferase
   Glycerol 3-phosphate + fa6coa,Iso-C16:0 CoA Isohexadecanoyl-CoA ⇌ 1-hexadecanoyl-sn-glycerol 3-phosphate + CoA  (cytosol)
   Genes: BTF1_RS15720 and BTF1_RS17180

21. isoheptadecanoyl-UDP-glucosyltransferase (monoglucosyl)
   1,2-Diisoheptadecanoyl-sn-glycerol + UDPglucose ⇌ H+ + Monoglucosyl-1,2 diisoheptadecanoylglycerol + UDP  (cytosol)
   Genes: BTF1_RS00260

22. isoheptadecanoyl-UDP-glucosyltransferase (diglucosyl)
   Monoglucosyl-1,2 diisoheptadecanoylglycerol + UDPglucose ⇌ Diglucosyl-1,2 diisoheptadecanoylglycerol + H+ + UDP  (cytosol)
   Genes: BTF1_RS00260

23. isoheptadecanoyl-lipoteichoic acid synthesis (n=24), linked, unsubstituted, EC 2.7.8.12
   24 CDPglycerol + Diglucosyl-1,2 diisoheptadecanoylglycerol ⇌ 24 CMP + 24 H+ + Isoheptadecanoyllipoteichoic acid (n=24), linked, unsubstituted  (cytosol)

24. Isoheptadecanoyl-lipoteichoic acid synthesis n=24 linked glucose substituted
   Isoheptadecanoyllipoteichoic acid (n=24), linked, unsubstituted + 24 UDPglucose ⇌ 24 H+ + Isoheptadecanoyllipoteichoic acid (n=24), linked, glucose substituted + 24 UDP  (cytosol)
   Genes: BTF1_RS25185

25. Isoheptadecanoyl-lipoteichoic acid synthesis n=24 unlinked D-alanine substituted
   24 D-alanine + 24 ATP + Isoheptadecanoyllipoteichoic acid (n=24), linked, unsubstituted → 24 AMP + 24 H2O + Isoheptadecanoyllipoteichoic acid (n=24), linked, D-alanine substituted + 24 Diphosphate  (cytosol)
   Genes: BTF1_RS04580 or BTF1_RS11580

26. isoheptadecanoyl-lipoteichoic acid synthesis (n=24), linked, N-acetylglucosamine substituted, EC 2.7.8.-
   Isoheptadecanoyllipoteichoic acid (n=24), linked, unsubstituted + 24 UDP-N-acetyl-alpha-D-glucosamine(2-) ⇌ 24 H+ + Isoheptadecanoyllipoteichoic acid (n=24), linked, N-acetyl-D-glucosamine + 24 UDP  (cytosol)
   Genes: BTF1_RS24010

27. isopentadecanoyl-UDP-glucosyltransferase (monoglucosyl)
   1,2-Diisopentadecanoyl-sn-glycerol + UDPglucose ⇌ H+ + Monoglucosyl-1,2 diisopentadecanoylglycerol + UDP  (cytosol)
   Genes: BTF1_RS00260

28. isopentadecanoyl-UDP-glucosyltransferase (diglucosyl)
   Monoglucosyl-1,2 diisopentadecanoylglycerol + UDPglucose ⇌ Diglucosyl-1,2 diisopentadecanoylglycerol + H+ + UDP  (cytosol)
   Genes: BTF1_RS00260

29. isotetradecanoyl-UDP-glucosyltransferase (monoglucosyl)
   1,2-Diisotetradecanoyl-sn-glycerol + UDPglucose ⇌ H+ + Monoglucosyl-1,2 diisotetradecanoylglycerol + UDP  (cytosol)
   Genes: BTF1_RS00260

30. isotetradecanoyl-UDP-glucosyltransferase (diglucosyl)
   Monoglucosyl-1,2 diisotetradecanoylglycerol + UDPglucose ⇌ Diglucosyl-1,2 diisotetradecanoylglycerol + H+ + UDP  (cytosol)
   Genes: BTF1_RS00260

31. isohexadecanoyl-UDP-glucosyltransferase (monoglucosyl)
   1,2-Diisohexadecanoyl-sn-glycerol + UDPglucose ⇌ H+ + Monoglucosyl-1,2 diisohexadecanoylglycerol + UDP  (cytosol)
   Genes: BTF1_RS00260

32. isohexadecanoyl-UDP-glucosyltransferase (diglucosyl)
   Monoglucosyl-1,2 diisohexadecanoylglycerol + UDPglucose ⇌ Diglucosyl-1,2 diisohexadecanoylglycerol + H+ + UDP  (cytosol)
   Genes: BTF1_RS00260

33. Myristoyl-UDP-glucosyltransferase monoglucosyl
   1,2-Diacyl-sn-glycerol (ditetradecanoyl, n-C14:0) + UDPglucose ⇌ H+ + Monoglucosyl-1,2 dimyristoylglycerol + UDP  (cytosol)
   Genes: BTF1_RS00260

34. Myristoyl-UDP-glucosyltransferase diglucosyl
   Monoglucosyl-1,2 dimyristoylglycerol + UDPglucose ⇌ Diglucosyl-1,2 dimyristoylglycerol + H+ + UDP  (cytosol)
   Genes: BTF1_RS00260

35. phosphoglucosamine mutase, EC 5.4.2.10
   D-Glucosamine 1-phosphate ⇌ D-Glucosamine 6-phosphate  (cytosol)
   Genes: 1217737.3.5393_3.peg

36. Palmitoyl-UDP-glucosyltransferase monoglucosyl
   1,2-Diacyl-sn-glycerol (dihexadecanoyl, n-C16:0) + UDPglucose ⇌ H+ + Monoglucosyl-1,2 dipalmitoylglycerol + UDP  (cytosol)
   Genes: BTF1_RS00260

37. Palmitoyl-UDP-glucosyltransferase diglucosyl
   Monoglucosyl-1,2 dipalmitoylglycerol + UDPglucose ⇌ Diglucosyl-1,2 dipalmitoylglycerol + H+ + UDP  (cytosol)
   Genes: BTF1_RS00260

38. Stearoyl-glycerol-3-phosphate O-acyltransferase
   Glycerol 3-phosphate + Stearoyl-CoA (n-C18:0CoA) → 1-octadecanoyl-sn-glycerol 3-phosphate + CoA  (cytosol)
   Genes: BTF1_RS15720 and BTF1_RS17180

39. Stearoyl-UDP-glucosyltransferase monoglucosyl
   1,2-Diacyl-sn-glycerol (dioctadecanoyl, n-C18:0) + UDPglucose → H+ + Monoglucosyl-1,2 distearoylglycerol + UDP  (cytosol)
   Genes: BTF1_RS00260

40. Stearoyl-UDP-glucosyltransferase diglucosyl
   Monoglucosyl-1,2 distearoylglycerol + UDPglucose → Diglucosyl-1,2 distearoylglycerol + H+ + UDP  (cytosol)
   Genes: BTF1_RS00260

41. stearoyl-lipoteichoic acid synthesis (n=24), linked, unsubstituted, EC 2.7.8.12
   24 CDPglycerol + Diglucosyl-1,2 distearoylglycerol ⇌ 24 CMP + 24 H+ + Stearoyllipoteichoic acid (n=24), linked, unsubstituted  (cytosol)

42. Stearoyl-lipoteichoic acsd synthesis n=24 linked glucose substituted
   Stearoyllipoteichoic acid (n=24), linked, unsubstituted + 24 UDPglucose ⇌ 24 H+ + Stearoyllipoteichoic acid (n=24), linked, glucose substituted + 24 UDP  (cytosol)
   Genes: BTF1_RS25185

43. Stearoyl-lipoteichoic acid synthesis n=24 unlinked D-alanine substituted
   24 D-alanine + 24 ATP + Stearoyllipoteichoic acid (n=24), linked, unsubstituted → 24 AMP + 24 H2O + 24 Diphosphate + Stearoyllipoteichoic acid (n=24), linked, D-alanine substituted  (cytosol)
   Genes: BTF1_RS04580 or BTF1_RS11580

44. stearoyl-lipoteichoic acid synthesis (n=24), linked, N-acetylglucosamine substituted, EC 2.7.8.-
   Stearoyllipoteichoic acid (n=24), linked, unsubstituted + 24 UDP-N-acetyl-alpha-D-glucosamine(2-) ⇌ 24 H+ + Stearoyllipoteichoic acid (n=24), linked, N-acetyl-D-glucosamine + 24 UDP  (cytosol)
   Genes: BTF1_RS24010

45. Tetradecanoyl-CoA(myristoyl)-glycerol-3-phosphate O-acyltransferase
   Glycerol 3-phosphate + Tetradecanoyl-CoA (n-C14:0CoA) ⇌ 1-tetradecanoyl-sn-glycerol 3-phosphate + CoA  (cytosol)
   Genes: BTF1_RS15720 and BTF1_RS17180

46. dTDP-4-amino-4,6-dideoxy-D-glucose transaminase, EC 2.6.1.59
   dTDP-4-dehydro-6-deoxy-alpha-D-glucose(2-) + L-glutamate → 2-Oxoglutarate + dTDP-4-amino-4,6-dideoxy-D-galactose  (cytosol)
   Genes: BTF1_RS09600

47. DTDP-4-Dehydrorhamnose 3, 5-Epimerase, EC 5.1.3.13
   dTDP-4-dehydro-6-deoxy-alpha-D-glucose(2-) → dTDP-4-dehydro-6-deoxy-L-mannose(2-)  (cytosol)
   Genes: BTF1_RS03845

48. anteisoheptadecanoyl-lipoteichoic acid synthesis (n=24), linked, unsubstituted, EC 2.7.8.12
   24 CDPglycerol + Diglucosyl-1,2 dianteisoheptadecanoylglycerol ⇌ Anteisoheptadecanoyllipoteichoic acid (n=24), linked, unsubstituted + 24 CMP + 24 H+  (cytosol)

49. Anteisoheptadecanoyl-lipoteichoic acid synthesis n=24 linked glucose substituted
   Anteisoheptadecanoyllipoteichoic acid (n=24), linked, unsubstituted + 24 UDPglucose ⇌ Anteisoheptadecanoyllipoteichoic acid (n=24), linked, glucose substituted + 24 H+ + 24 UDP  (cytosol)
   Genes: BTF1_RS25185

50. Anteisoheptadecanoyl-lipoteichoic acid synthesis n=24 unlinked D-alanine substituted
   Anteisoheptadecanoyllipoteichoic acid (n=24), linked, unsubstituted + 24 D-alanine + 24 ATP → Anteisoheptadecanoyllipoteichoic acid (n=24), linked, D-alanine substituted + 24 AMP + 24 H2O + 24 Diphosphate  (cytosol)
   Genes: BTF1_RS04580 or BTF1_RS11580

51. anteisoheptadecanoyl-lipoteichoic acid synthesis (n=24), linked, N-acetylglucosamine substituted, EC 2.7.8.-
   Anteisoheptadecanoyllipoteichoic acid (n=24), linked, unsubstituted + 24 UDP-N-acetyl-alpha-D-glucosamine(2-) ⇌ Anteisoheptadecanoyllipoteichoic acid (n=24), linked, N-acetyl-D-glucosamine + 24 H+ + 24 UDP  (cytosol)
   Genes: BTF1_RS24010

52. Myristoyl-lipoteichoic acid synthesis n=24 linked glucose substituted
   Myristoyllipoteichoic acid (n=24), linked, unsubstituted + 24 UDPglucose ⇌ 24 H+ + Myristoyllipoteichoic acid (n=24), linked, glucose substituted + 24 UDP  (cytosol)
   Genes: BTF1_RS25185

53. Palmitoyl-lipoteichoic acid synthesis n=24 linked glucose substituted
   Palmitoyllipoteichoic acid (n=24), linked, unsubstituted + 24 UDPglucose ⇌ 24 H+ + Palmitoyllipoteichoic acid (n=24), linked, glucose substituted + 24 UDP  (cytosol)
   Genes: BTF1_RS25185

54. Anteisopentadecanoyl-lipoteichoic acid synthesis n=24 linked glucose substituted
   Anteisopentadecanoyllipoteichoic acid (n=24), linked, unsubstituted + 24 UDPglucose ⇌ Anteisopentadecanoyllipoteichoic acid (n=24), linked, glucose substituted + 24 H+ + 24 UDP  (cytosol)
   Genes: BTF1_RS25185

55. Isotetradecanoyl-lipoteichoic acid synthesis n=24 linked glucose substituted
   Isotetradecanoyllipoteichoic acid (n=24), linked, unsubstituted + 24 UDPglucose ⇌ 24 H+ + Isotetradecanoyllipoteichoic acid (n=24), linked, glucose substituted + 24 UDP  (cytosol)
   Genes: BTF1_RS25185

56. Isopentadecanoyl-lipoteichoic acid synthesis n=24 linked glucose substituted
   Isopentadecanoyllipoteichoic acid (n=24), linked, unsubstituted + 24 UDPglucose ⇌ 24 H+ + Isopentadecanoyllipoteichoic acid (n=24), linked, glucose substituted + 24 UDP  (cytosol)
   Genes: BTF1_RS25185

57. Isohexadecanoyl-lipoteichoic acid synthesis n=24 linked glucose substituted
   Isohexadecanoyllipoteichoic acid (n=24), linked, unsubstituted + 24 UDPglucose ⇌ 24 H+ + Isohexadecanoyllipoteichoic acid (n=24), linked, glucose substituted + 24 UDP  (cytosol)
   Genes: BTF1_RS25185

58. Myristoyl-lipoteichoic acid synthesis n=24 unlinked D-alanine substituted
   24 D-alanine + 24 ATP + Myristoyllipoteichoic acid (n=24), linked, unsubstituted → 24 AMP + 24 H2O + Myristoyllipoteichoic acid (n=24), linked, D-alanine substituted + 24 Diphosphate  (cytosol)
   Genes: BTF1_RS04580 or BTF1_RS11580

59. Palmitoyl-lipoteichoic acid synthesis n=24 unlinked D-alanine substituted
   24 D-alanine + 24 ATP + Palmitoyllipoteichoic acid (n=24), linked, unsubstituted → 24 AMP + 24 H2O + Palmitoyllipoteichoic acid (n=24), linked, D-alanine substituted + 24 Diphosphate  (cytosol)
   Genes: BTF1_RS11580 or BTF1_RS04580

60. Anteisopentadecanoyl-lipoteichoic acid synthesis n=24 unlinked D-alanine substituted
   Anteisopentadecanoyllipoteichoic acid (n=24), linked, unsubstituted + 24 D-alanine + 24 ATP → Anteisopentadecanoyllipoteichoic acid (n=24), linked, D-alanine substituted + 24 AMP + 24 H2O + 24 Diphosphate  (cytosol)
   Genes: BTF1_RS04580 or BTF1_RS11580

61. Isotetradecanoyl-lipoteichoic acid synthesis n=24 unlinked D-alanine substituted
   24 D-alanine + 24 ATP + Isotetradecanoyllipoteichoic acid (n=24), linked, unsubstituted → 24 AMP + 24 H2O + Isotetradecanoyllipoteichoic acid (n=24), linked, D-alanine substituted + 24 Diphosphate  (cytosol)
   Genes: BTF1_RS11580 or BTF1_RS04580

62. Isopentadecanoyl-lipoteichoic acid synthesis n=24 unlinked D-alanine substituted
   24 D-alanine + 24 ATP + Isopentadecanoyllipoteichoic acid (n=24), linked, unsubstituted → 24 AMP + 24 H2O + Isopentadecanoyllipoteichoic acid (n=24), linked, D-alanine substituted + 24 Diphosphate  (cytosol)
   Genes: BTF1_RS11580 or BTF1_RS04580

63. Isohexadecanoyl-lipoteichoic acid synthesis n=24 unlinked D-alanine substituted
   24 D-alanine + 24 ATP + Isohexadecanoyllipoteichoic acid (n=24), linked, unsubstituted → 24 AMP + 24 H2O + Isohexadecanoyllipoteichoic acid (n=24), linked, D-alanine substituted + 24 Diphosphate  (cytosol)
   Genes: BTF1_RS04580 or BTF1_RS11580

64. myristoyl-lipoteichoic acid synthesis (n=24), linked, N-acetylglucosamine substituted, EC 2.7.8.-
   Myristoyllipoteichoic acid (n=24), linked, unsubstituted + 24 UDP-N-acetyl-alpha-D-glucosamine(2-) ⇌ 24 H+ + Myristoyllipoteichoic acid (n=24), linked, N-acetyl-D-glucosamine + 24 UDP  (cytosol)
   Genes: BTF1_RS24010

65. palmitoyl-lipoteichoic acid synthesis (n=24), linked, N-acetylglucosamine substituted, EC 2.7.8.-
   Palmitoyllipoteichoic acid (n=24), linked, unsubstituted + 24 UDP-N-acetyl-alpha-D-glucosamine(2-) ⇌ 24 H+ + Palmitoyllipoteichoic acid (n=24), linked, N-acetyl-D-glucosamine + 24 UDP  (cytosol)
   Genes: BTF1_RS24010

66. anteisopentadecanoyl-lipoteichoic acid synthesis (n=24), linked, N-acetylglucosamine substituted, EC 2.7.8.-
   Anteisopentadecanoyllipoteichoic acid (n=24), linked, unsubstituted + 24 UDP-N-acetyl-alpha-D-glucosamine(2-) ⇌ Anteisopentadecanoyllipoteichoic acid (n=24), linked, N-acetyl-D-glucosamine + 24 H+ + 24 UDP  (cytosol)
   Genes: BTF1_RS24010

67. isotetradecanoyl-lipoteichoic acid synthesis (n=24), linked, N-acetylglucosamine substituted, EC 2.7.8.-
   Isotetradecanoyllipoteichoic acid (n=24), linked, unsubstituted + 24 UDP-N-acetyl-alpha-D-glucosamine(2-) ⇌ 24 H+ + Isotetradecanoyllipoteichoic acid (n=24), linked, N-acetyl-D-glucosamine + 24 UDP  (cytosol)
   Genes: BTF1_RS24010

68. isopentadecanoyl-lipoteichoic acid synthesis (n=24), linked, N-acetylglucosamine substituted, EC 2.7.8.-
   Isopentadecanoyllipoteichoic acid (n=24), linked, unsubstituted + 24 UDP-N-acetyl-alpha-D-glucosamine(2-) ⇌ 24 H+ + Isopentadecanoyllipoteichoic acid (n=24), linked, N-acetyl-D-glucosamine + 24 UDP  (cytosol)
   Genes: BTF1_RS24010

69. isohexadecanoyl-lipoteichoic acid synthesis (n=24), linked, N-acetylglucosamine substituted, EC 2.7.8.-
   Isohexadecanoyllipoteichoic acid (n=24), linked, unsubstituted + 24 UDP-N-acetyl-alpha-D-glucosamine(2-) ⇌ 24 H+ + Isohexadecanoyllipoteichoic acid (n=24), linked, N-acetyl-D-glucosamine + 24 UDP  (cytosol)
   Genes: BTF1_RS24010

70. UDP-N-acetylenolpyruvoylglucosamine reductase, EC 1.1.1.158
   H+ + NADPH + UDP-N-acetyl-3-O-(1-carboxyvinyl)-D-glucosamine → NADP+ + UDP-N-acetylmuramate  (cytosol)
   Genes: BTF1_RS17465 or BTF1_RS23520 or BTF1_RS05885

71. UDP-N-acetylmuramoyl-L-alanine synthetase, EC 6.3.2.8
   L-alanine + ATP + UDP-N-acetylmuramate → ADP + H+ + phosphate + UDP-N-acetylmuramoyl-L-alanine  (cytosol)
   Genes: BTF1_RS21550

72. UDP-N-acetylmuramoyl-L-alanyl-D-glutamate synthetase, EC 6.3.2.9
   ATP + D-Glutamate + UDP-N-acetylmuramoyl-L-alanine → ADP + H+ + phosphate + UDP-N-acetylmuramoyl-L-alanyl-D-glutamate  (cytosol)
   Genes: BTF1_RS17480

73. UDP-N-acetylmuramoyl-L-alanyl-D-glutamyl-meso-2,6-diaminopimelate synthetase, EC 6.3.2.13
   meso-2,6-Diaminoheptanedioate + ATP + UDP-N-acetylmuramoyl-L-alanyl-D-glutamate → ADP + H+ + phosphate + UDP-N-acetylmuramoyl-L-alanyl-D-gamma-glutamyl-meso-2,6-diaminopimelate  (cytosol)
   Genes: BTF1_RS17490

74. UDP-N-acetylmuramoyl-L-alanyl-D-glutamyl-meso-2,6-diaminopimeloyl-D-alanyl-D-alanine synthetase, EC 6.3.2.15
   D-Alanyl-D-alanine + ATP + UDP-N-acetylmuramoyl-L-alanyl-D-gamma-glutamyl-meso-2,6-diaminopimelate → ADP + H+ + phosphate + UDP-N-acetylmuramoyl-L-alanyl-D-glutamyl-meso-2,6-diaminopimeloyl-D-alanyl-D-alanine  (cytosol)

75. Undecaprenyl diphosphate synthase, EC 2.5.1.31
   Farnesyl diphosphate + 8 Isopentenyl diphosphate → 8 Diphosphate + Undecaprenyl diphosphate  (cytosol)
   Genes: BTF1_RS17030

76. URFGTT, EC 2.1.1.-
   2-Octaprenyl-6-methoxy-1,4-benzoquinone + S-Adenosyl-L-methionine → 2-Octaprenyl-3-methyl-6-methoxy-1,4-benzoquinone + S-Adenosyl-L-homocysteine + H+  (cytosol)
   Genes: 1217737.3.1065_13.peg or 1217737.3.1609_13.peg

Genes: BTF1_RS24010, BTF1_RS04595, BTF1_RS11580, BTF1_RS04580, BTF1_RS04585, BTF1_RS04590, 1217737.3.5284_5_4.peg, BTF1_RS16195, BTF1_RS15720, BTF1_RS17180, BTF1_RS00260, BTF1_RS17485, BTF1_RS08825, BTF1_RS24965, BTF1_RS03145, BTF1_RS05465, BTF1_RS05000, 1217737.3.5393_3.peg, BTF1_RS25185, BTF1_RS09600, BTF1_RS03845, BTF1_RS30160, BTF1_RS05655, BTF1_RS24340, BTF1_RS05660, BTF1_RS17490, BTF1_RS16435, BTF1_RS19245, BTF1_RS17470, BTF1_RS17480, BTF1_RS21550, BTF1_RS17465, BTF1_RS23520, BTF1_RS05885, BTF1_RS10845, BTF1_RS01180, BTF1_RS04655, BTF1_RS27330, BTF1_RS17030, 1217737.3.1065_13.peg, 1217737.3.1609_13.peg

Subsystem: Cell wall biosynthesis